A KEGG organism pathway
Organism: Thauera sinica (Prokaryotes > Bacteria > Betaproteobacteria > Thauera) (part 1 of 3)
Derived from the reference map by orthology, which does not show that the pathway is active here.

Reaction sequence 1
1. Catechol <=> 2-Hydroxymuconate semialdehyde. Catechol + Oxygen <=> 2-Hydroxymuconate semialdehyde (R00816, EC 1.13.11.2). Catalysed by catechol 2,3-dioxygenase: CCZ27_04560, CCZ27_10810, CCZ27_16265.
2. 2-Hydroxymuconate semialdehyde <=> 2-Hydroxymuconate. 2-Hydroxymuconate semialdehyde + NAD+ + H2O <=> 2-Hydroxymuconate + NADH + H+ (R02762, EC 1.2.1.85). Catalysed by aminomuconate-semialdehyde/2-hydroxymuconate-6-semialdehyde dehydrogenase: CCZ27_10700, CCZ27_10775, CCZ27_16270.
3. 2-Hydroxymuconate <=> gamma-Oxalocrotonate (R03966, EC 5.3.2.6). Catalysed by 4-oxalocrotonate tautomerase: CCZ27_04610, CCZ27_10760, CCZ27_20590.
4. gamma-Oxalocrotonate <=> 2-Hydroxy-2,4-pentadienoate. gamma-Oxalocrotonate <=> 2-Hydroxy-2,4-pentadienoate + CO2 (R02602, EC 4.1.1.77). Catalysed by 2-oxo-3-hexenedioate decarboxylase: dmpH (CCZ27_10765), dmpH (CCZ27_16280).
* Alternative to steps 2-4: 2-Hydroxymuconate semialdehyde <=> 2-Hydroxy-2,4-pentadienoate. 2-Hydroxy-2,4-pentadienoate + Formate <=> 2-Hydroxymuconate semialdehyde + H2O (R02604, EC 3.7.1.9). Catalysed by 2-hydroxymuconate-semialdehyde hydrolase: CCZ27_04595, CCZ27_20840.
5. 2-Hydroxy-2,4-pentadienoate <=> 4-Hydroxy-2-oxopentanoate. 2-Hydroxy-2,4-pentadienoate + H2O <=> 4-Hydroxy-2-oxopentanoate (R02601, EC 4.2.1.80). Catalysed by 2-oxopent-4-enoate/cis-2-oxohex-4-enoate hydratase: dmpE (CCZ27_10770), dmpE (CCZ27_16275).
6. 4-Hydroxy-2-oxopentanoate <=> Pyruvate + Acetaldehyde. Acetaldehyde + Pyruvate <=> 4-Hydroxy-2-oxopentanoate (R00750, EC 4.1.3.39). Catalysed by 4-hydroxy-2-oxovalerate/4-hydroxy-2-oxohexanoate aldolase: dmpG (CCZ27_04605), dmpG (CCZ27_10750).
7. Acetaldehyde <=> Acetyl-CoA. Acetaldehyde + CoA + NAD+ <=> Acetyl-CoA + NADH + H+ (R00228, EC 1.2.1.10). Catalysed by acetaldehyde/propanal dehydrogenase: CCZ27_04600, CCZ27_10755.
8. New starting compound: 4-Methylcatechol <=> 2-Hydroxy-5-methyl-cis,cis-muconic semialdehyde. 4-Methylcatechol + Oxygen <=> 2-Hydroxy-5-methyl-cis,cis-muconic semialdehyde (R05295, EC 1.13.11.2). Catalysed by catechol 2,3-dioxygenase: CCZ27_04560, CCZ27_10810, CCZ27_16265.
9. 2-Hydroxy-5-methyl-cis,cis-muconic semialdehyde <=> 2-Hydroxy-5-methyl-cis,cis-muconate. 2-Hydroxy-5-methyl-cis,cis-muconic semialdehyde + NAD+ + H2O <=> 2-Hydroxy-5-methyl-cis,cis-muconate + NADH + H+ (R05353, EC 1.2.1.85). Catalysed by aminomuconate-semialdehyde/2-hydroxymuconate-6-semialdehyde dehydrogenase: CCZ27_10700, CCZ27_10775, CCZ27_16270.
10. 2-Hydroxy-5-methyl-cis,cis-muconate <=> 2-Oxo-5-methyl-cis-muconate (R05389, EC 5.3.2.6). Catalysed by 4-oxalocrotonate tautomerase: CCZ27_04610, CCZ27_10760, CCZ27_20590.
11. 2-Oxo-5-methyl-cis-muconate <=> 2-Hydroxy-cis-hex-2,4-dienoate. 2-Oxo-5-methyl-cis-muconate <=> 2-Hydroxy-cis-hex-2,4-dienoate + CO2 (R05374, EC 4.1.1.77). Catalysed by 2-oxo-3-hexenedioate decarboxylase: dmpH.
* Alternative to steps 9-11: 2-Hydroxy-5-methyl-cis,cis-muconic semialdehyde <=> 2-Hydroxy-cis-hex-2,4-dienoate. 2-Hydroxy-5-methyl-cis,cis-muconic semialdehyde + H2O <=> Formate + 2-Hydroxy-cis-hex-2,4-dienoate (R05865, EC 3.7.1.9). Catalysed by 2-hydroxymuconate-semialdehyde hydrolase: CCZ27_04595, CCZ27_20840.
12. 2-Hydroxy-cis-hex-2,4-dienoate <=> 4-Hydroxy-2-oxohexanoic acid. 2-Hydroxy-cis-hex-2,4-dienoate + H2O <=> 4-Hydroxy-2-oxohexanoic acid (R05864, EC 4.2.1.132). Catalysed by 2-oxopent-4-enoate/cis-2-oxohex-4-enoate hydratase: dmpE.
13. 4-Hydroxy-2-oxohexanoic acid <=> Pyruvate + Propanal. Propanal + Pyruvate <=> 4-Hydroxy-2-oxohexanoic acid (R05298, EC 4.1.3.43). Catalysed by 4-hydroxy-2-oxovalerate/4-hydroxy-2-oxohexanoate aldolase: dmpG.
14. Propanal <=> Propanoyl-CoA. Propanal + NAD+ + CoA <=> Propanoyl-CoA + NADH + H+ (R09097, EC 1.2.1.87). Catalysed by acetaldehyde/propanal dehydrogenase: CCZ27_04600, CCZ27_10755.

Reaction sequence 2
1. CO2 + D-Ribulose 1,5-bisphosphate <=> 3-Phospho-D-glycerate. D-Ribulose 1,5-bisphosphate + CO2 + H2O <=> 2 3-Phospho-D-glycerate (R00024, EC 4.1.1.39). Catalysed by ribulose-bisphosphate carboxylase large chain: rbcL (CCZ27_13875); ribulose-bisphosphate carboxylase small chain: CCZ27_13880.
2. 3-Phospho-D-glycerate <=> 3-Phospho-D-glyceroyl phosphate. ATP + 3-Phospho-D-glycerate <=> ADP + 3-Phospho-D-glyceroyl phosphate (R01512, EC 2.7.2.3). Catalysed by phosphoglycerate kinase: pgk (CCZ27_13845), pgk (CCZ27_13905).
3. 3-Phospho-D-glyceroyl phosphate <=> D-Glyceraldehyde 3-phosphate. D-Glyceraldehyde 3-phosphate + Orthophosphate + NAD+ <=> 3-Phospho-D-glyceroyl phosphate + NADH + H+ (R01061, EC 1.2.1.12). Catalysed by glyceraldehyde 3-phosphate dehydrogenase (phosphorylating): gap (CCZ27_13840).
4. D-Glyceraldehyde 3-phosphate <=> Glycerone phosphate (R01015, EC 5.3.1.1). Catalysed by triosephosphate isomerase (TIM): CCZ27_10315.
5. D-Glyceraldehyde 3-phosphate + Glycerone phosphate <=> D-Fructose 1,6-bisphosphate. D-Fructose 1,6-bisphosphate <=> Glycerone phosphate + D-Glyceraldehyde 3-phosphate (R01068, EC 4.1.2.13). Catalysed by fructose-bisphosphate aldolase, class II: CCZ27_13860.
6. D-Fructose 1,6-bisphosphate <=> D-Fructose 6-phosphate. D-Fructose 1,6-bisphosphate + H2O <=> D-Fructose 6-phosphate + Orthophosphate (R00762, EC 3.1.3.11). Catalysed by fructose-1,6-bisphosphatase I / sedoheptulose-1,7-bisphosphatase: CCZ27_13890; fructose-1,6-bisphosphatase I: CCZ27_02415.
7. D-Fructose 6-phosphate + D-Glyceraldehyde 3-phosphate <=> D-Erythrose 4-phosphate + D-Xylulose 5-phosphate (R01067, EC 2.2.1.1). Catalysed by transketolase: tkt (CCZ27_13835), tkt (CCZ27_13900).
8. D-Erythrose 4-phosphate + Glycerone phosphate <=> Sedoheptulose 1,7-bisphosphate. Sedoheptulose 1,7-bisphosphate <=> Glycerone phosphate + D-Erythrose 4-phosphate (R01829, EC 4.1.2.13). Catalysed by fructose-bisphosphate aldolase, class II: CCZ27_13860.
9. From the product of step 7: D-Erythrose 4-phosphate + D-Fructose 6-phosphate <=> Sedoheptulose 7-phosphate + D-Glyceraldehyde 3-phosphate. Sedoheptulose 7-phosphate + D-Glyceraldehyde 3-phosphate <=> D-Erythrose 4-phosphate + D-Fructose 6-phosphate (R08575, EC 2.2.1.2). Catalysed by transaldolase: tal (CCZ27_12365).
10. From the product of step 8: Sedoheptulose 1,7-bisphosphate <=> Sedoheptulose 7-phosphate. Sedoheptulose 1,7-bisphosphate + H2O <=> Sedoheptulose 7-phosphate + Orthophosphate (R01845, EC 3.1.3.11, 3.1.3.37). Catalysed by fructose-1,6-bisphosphatase I / sedoheptulose-1,7-bisphosphatase: CCZ27_13890.
11. Sedoheptulose 7-phosphate + D-Glyceraldehyde 3-phosphate <=> D-Ribose 5-phosphate + D-Xylulose 5-phosphate (R01641, EC 2.2.1.1). Catalysed by transketolase: tkt.
12. D-Ribose 5-phosphate <=> D-Ribulose 5-phosphate (R01056, EC 5.3.1.6). Catalysed by ribose 5-phosphate isomerase A: CCZ27_13785.
13. From the product of step 11: D-Xylulose 5-phosphate <=> D-Ribulose 5-phosphate. D-Ribulose 5-phosphate <=> D-Xylulose 5-phosphate (R01529, EC 5.1.3.1). Catalysed by ribulose-phosphate 3-epimerase: CCZ27_00930.
14. D-Ribulose 5-phosphate <=> D-Ribulose 1,5-bisphosphate. ATP + D-Ribulose 5-phosphate <=> ADP + D-Ribulose 1,5-bisphosphate (R01523, EC 2.7.1.19). Catalysed by phosphoribulokinase: CCZ27_13825, CCZ27_13895.

Reaction sequence 3
1. Benzoate <=> (1R,6S)-1,6-Dihydroxycyclohexa-2,4-diene-1-carboxylate. Benzoate + NADH + H+ + Oxygen <=> (1R,6S)-1,6-Dihydroxycyclohexa-2,4-diene-1-carboxylate + NAD+ (R05621, EC 1.14.12.10). Catalysed by benzoate/toluate 1,2-dioxygenase subunit alpha: CCZ27_03200, CCZ27_06680, benA (CCZ27_16255); benzoate/toluate 1,2-dioxygenase subunit beta: CCZ27_03205, CCZ27_06685, benB (CCZ27_16250); benzoate/toluate 1,2-dioxygenase reductase component: CCZ27_15550, CCZ27_16245, CCZ27_20825.
2. (1R,6S)-1,6-Dihydroxycyclohexa-2,4-diene-1-carboxylate <=> Catechol. (1R,6S)-1,6-Dihydroxycyclohexa-2,4-diene-1-carboxylate + NAD+ <=> Catechol + NADH + CO2 + H+ (R00813, EC 1.3.1.25). Catalysed by dihydroxycyclohexadiene carboxylate dehydrogenase: benD (CCZ27_03210), benD (CCZ27_16240).
3. New starting compound: Toluate <=> cis-1,2-Dihydroxy-4-methylcyclohexa-3,5-diene-1-carboxylate. Toluate + Oxygen + NADH + H+ <=> cis-1,2-Dihydroxy-4-methylcyclohexa-3,5-diene-1-carboxylate + NAD+ (R05290, EC 1.14.12.-). Catalysed by benzoate/toluate 1,2-dioxygenase subunit alpha: CCZ27_03200, CCZ27_06680, benA; benzoate/toluate 1,2-dioxygenase subunit beta: CCZ27_03205, CCZ27_06685, benB; benzoate/toluate 1,2-dioxygenase reductase component: CCZ27_15550, CCZ27_16245, CCZ27_20825.
4. cis-1,2-Dihydroxy-4-methylcyclohexa-3,5-diene-1-carboxylate <=> 4-Methylcatechol. cis-1,2-Dihydroxy-4-methylcyclohexa-3,5-diene-1-carboxylate + NAD+ <=> 4-Methylcatechol + CO2 + NADH + H+ (R05292, EC 1.3.1.67). Catalysed by dihydroxycyclohexadiene carboxylate dehydrogenase: benD.
5. New starting compound: o-Toluate <=> 1,2-Dihydroxy-6-methylcyclohexa-3,5-dienecarboxylate. o-Toluate + Oxygen + NADH + H+ <=> 1,2-Dihydroxy-6-methylcyclohexa-3,5-dienecarboxylate + NAD+ (R05428, EC 1.14.12.-). Catalysed by benzoate/toluate 1,2-dioxygenase subunit alpha: CCZ27_03200, CCZ27_06680, benA; benzoate/toluate 1,2-dioxygenase subunit beta: CCZ27_03205, CCZ27_06685, benB; benzoate/toluate 1,2-dioxygenase reductase component: CCZ27_15550, CCZ27_16245, CCZ27_20825.
6. 1,2-Dihydroxy-6-methylcyclohexa-3,5-dienecarboxylate <=> 2,3-Dihydroxytoluene. 1,2-Dihydroxy-6-methylcyclohexa-3,5-dienecarboxylate + NAD+ <=> 2,3-Dihydroxytoluene + NADH + CO2 + H+ (R05314, EC 1.3.1.68). Catalysed by dihydroxycyclohexadiene carboxylate dehydrogenase: benD.
7. New starting compound: m-Methylbenzoate <=> 1,6-Dihydroxy-5-methylcyclohexa-2,4-dienecarboxylate. m-Methylbenzoate + NADH + Oxygen + H+ <=> 1,6-Dihydroxy-5-methylcyclohexa-2,4-dienecarboxylate + NAD+ (R05665, EC 1.14.12.-). Catalysed by benzoate/toluate 1,2-dioxygenase subunit alpha: CCZ27_03200, CCZ27_06680, benA; benzoate/toluate 1,2-dioxygenase subunit beta: CCZ27_03205, CCZ27_06685, benB; benzoate/toluate 1,2-dioxygenase reductase component: CCZ27_15550, CCZ27_16245, CCZ27_20825.
8. 1,6-Dihydroxy-5-methylcyclohexa-2,4-dienecarboxylate <=> 2,3-Dihydroxytoluene. 1,6-Dihydroxy-5-methylcyclohexa-2,4-dienecarboxylate + NAD+ <=> 2,3-Dihydroxytoluene + CO2 + NADH + H+ (R05309, EC 1.3.1.-). Catalysed by dihydroxycyclohexadiene carboxylate dehydrogenase: benD.

Reaction sequence 4
1. Oxaloacetate + Propanoyl-CoA <=> 2-Methylcitrate. 2-Methylcitrate + CoA <=> Propanoyl-CoA + Oxaloacetate + H2O (R00931, EC 2.3.3.5). Catalysed by 2-methylcitrate synthase: CCZ27_07415.
2. 2-Methylcitrate <=> 2-Methyl-trans-aconitate. 2-Methylcitrate <=> 2-Methyl-trans-aconitate + H2O (R11263, EC 4.2.1.117). Catalysed by 2-methylcitrate dehydratase (2-methyl-trans-aconitate forming): acnD (CCZ27_07420).
3. 2-Methyl-trans-aconitate <=> (Z)-But-2-ene-1,2,3-tricarboxylate (R11264, EC 5.3.3.-). Catalysed by 2-methylaconitate isomerase: prpF (CCZ27_07425).
4. (Z)-But-2-ene-1,2,3-tricarboxylate <=> (2S,3R)-3-Hydroxybutane-1,2,3-tricarboxylate. (2S,3R)-3-Hydroxybutane-1,2,3-tricarboxylate <=> (Z)-But-2-ene-1,2,3-tricarboxylate + H2O (R04425, EC 4.2.1.99). Catalysed by aconitate hydratase 2 / 2-methylisocitrate dehydratase: acnB (CCZ27_06350); aconitate hydratase A / 2-methylisocitrate dehydratase: acnA (CCZ27_09670).
5. (2S,3R)-3-Hydroxybutane-1,2,3-tricarboxylate <=> Succinate. (2S,3R)-3-Hydroxybutane-1,2,3-tricarboxylate <=> Pyruvate + Succinate (R00409, EC 4.1.3.30). Catalysed by isocitrate/methylisocitrate lyase: CCZ27_13075.
6. Succinate <=> Fumarate. Quinone + Succinate <=> Hydroquinone + Fumarate (R02164, EC 1.3.5.1). Catalysed by succinate dehydrogenase flavoprotein subunit: sdhA (CCZ27_06440); succinate dehydrogenase iron-sulfur subunit: sdhB (CCZ27_06445); succinate dehydrogenase cytochrome b subunit: sdhC (CCZ27_06430); succinate dehydrogenase membrane anchor subunit: sdhD (CCZ27_06435).
7. Fumarate <=> (S)-Malate. (S)-Malate <=> Fumarate + H2O (R01082, EC 4.2.1.2). Catalysed by fumarate hydratase, class I: CCZ27_11055; fumarate hydratase, class II: fumC (CCZ27_14830).
8. (S)-Malate <=> Oxaloacetate. (S)-Malate + NAD+ <=> Oxaloacetate + NADH + H+ (R00342, EC 1.1.1.37). Catalysed by malate dehydrogenase: CCZ27_06420.

Reaction sequence 5
1. Nitrate <=> Nitrite. Nitrite + Acceptor + H2O <=> Nitrate + Reduced acceptor (R00798, EC 1.7.99.-). Catalysed by assimilatory nitrate reductase catalytic subunit: CCZ27_02335; nitrate reductase (cytochrome): CCZ27_19065; nitrate reductase (cytochrome), electron transfer subunit: CCZ27_19050.
* Alternative to step 1: Nitrate => Nitrite. 2 Ferrocytochrome + Nitrate <=> 2 Ferricytochrome + Nitrite + H2O (R03071, EC 1.9.6.1). Catalysed by nitrate reductase (cytochrome): CCZ27_19065.
2. Nitrite <=> Nitric oxide. Nitric oxide + H2O + Ferricytochrome c <=> Nitrite + Ferrocytochrome c + H+ (R00783, EC 1.7.2.1). Catalysed by nitrite reductase (NO-forming) / hydroxylamine reductase: CCZ27_06700. Alternatively: Nitric oxide + H2O + Oxidized azurin <=> Nitrite + Reduced azurin + H+ (R00785, EC 1.7.2.1). Catalysed by nitrite reductase (NO-forming) / hydroxylamine reductase: CCZ27_06700.
3. Nitric oxide <=> Nitrous oxide. 2 Nitric oxide + 2 Ferrocytochrome c + 2 H+ <=> Nitrous oxide + 2 Ferricytochrome c + H2O (R00294, EC 1.7.2.5). Catalysed by nitric oxide reductase subunit C: CCZ27_06850; nitric oxide reductase subunit B: CCZ27_06845.
4. Nitrous oxide <=> Nitrogen. Nitrogen + 2 Ferricytochrome c + H2O <=> Nitrous oxide + 2 Ferrocytochrome c + 2 H+ (R02804, EC 1.7.2.4). Catalysed by nitrous-oxide reductase: CCZ27_00190.

Reaction sequence 6
1. Nitrate <=> Nitrite. Reaction R00798 (CCZ27_02335, CCZ27_19065, CCZ27_19050), as in step 1 of reaction sequence 5.
2. Nitrite <=> Ammonia. Ammonia + 3 NAD+ + 2 H2O <=> Nitrite + 3 NADH + 3 H+ (R00787, EC 1.7.1.4). Catalysed by nitrite reductase [NAD(P)H] small subunit: nirD (CCZ27_02320); nitrite reductase [NAD(P)H] large subunit: CCZ27_02315. Alternatively: Ammonia + 3 NADP+ + 2 H2O <=> Nitrite + 3 NADPH + 3 H+ (R00789, EC 1.7.1.4). Catalysed by nitrite reductase [NAD(P)H] small subunit: nirD; nitrite reductase [NAD(P)H] large subunit: CCZ27_02315.

Reaction sequence 7
1. Benzene <=> Phenol. Benzene + Oxygen + NADH + H+ <=> Phenol + NAD+ + H2O (R10042, EC 1.14.13.244). Catalysed by phenol/toluene 2-monooxygenase (NADH) P3/A3: CCZ27_04545, CCZ27_10675, CCZ27_10790; phenol/toluene 2-monooxygenase (NADH) P1/A1: CCZ27_04535, CCZ27_10665, CCZ27_10800; phenol/toluene 2-monooxygenase (NADH) P2/A2: CCZ27_04540, CCZ27_10670, CCZ27_10795; phenol/toluene 2-monooxygenase (NADH) P4/A4: CCZ27_10680, CCZ27_10785; phenol/toluene 2-monooxygenase (NADH) P5/A5: CCZ27_04555, CCZ27_10685, CCZ27_10780; phenol/toluene 2-monooxygenase (NADH) P0/A0: CCZ27_04530, CCZ27_10805.
2. Phenol <=> Catechol. Phenol + Oxygen + NADH + H+ <=> Catechol + NAD+ + H2O (R10043, EC 1.14.13.244). Catalysed by phenol/toluene 2-monooxygenase (NADH) P3/A3: CCZ27_04545, CCZ27_10675, CCZ27_10790; phenol/toluene 2-monooxygenase (NADH) P1/A1: CCZ27_04535, CCZ27_10665, CCZ27_10800; phenol/toluene 2-monooxygenase (NADH) P2/A2: CCZ27_04540, CCZ27_10670, CCZ27_10795; phenol/toluene 2-monooxygenase (NADH) P4/A4: CCZ27_10680, CCZ27_10785; phenol/toluene 2-monooxygenase (NADH) P5/A5: CCZ27_04555, CCZ27_10685, CCZ27_10780; phenol/toluene 2-monooxygenase (NADH) P0/A0: CCZ27_04530, CCZ27_10805.

Reaction sequence 8
1. Acetyl-CoA <=> Acetyl phosphate. Acetyl-CoA + Orthophosphate <=> CoA + Acetyl phosphate (R00230, EC 2.3.1.8). Catalysed by phosphate acetyltransferase: CCZ27_05745, CCZ27_16065.
2. Acetyl phosphate <=> Acetate. ATP + Acetate <=> ADP + Acetyl phosphate (R00315, EC 2.7.2.1). Catalysed by acetate kinase: CCZ27_05750, CCZ27_16070, CCZ27_18145.

Reaction sequence 9
1. (S)-Malate <=> Pyruvate + CO2. (S)-Malate + NADP+ <=> Pyruvate + CO2 + NADPH + H+ (R00216, EC 1.1.1.40). Catalysed by malate dehydrogenase (oxaloacetate-decarboxylating)(NADP+): CCZ27_01595, CCZ27_03065.
2. Pyruvate <=> Phosphoenolpyruvate. ATP + Pyruvate + Orthophosphate <=> AMP + Phosphoenolpyruvate + Diphosphate (R00206, EC 2.7.9.1). Catalysed by pyruvate, orthophosphate dikinase: CCZ27_11865.

Reaction sequence 10 (genes listed for only part of it)
1. Acetyl-CoA <=> Pyruvate. 2 Reduced ferredoxin + Acetyl-CoA + CO2 + 2 H+ <=> 2 Oxidized ferredoxin + Pyruvate + CoA (R01196, EC 1.2.7.1). Catalysed by pyruvate-ferredoxin/flavodoxin oxidoreductase: nifJ (CCZ27_20920). Alternatively: Pyruvate + CoA + Oxidized flavodoxin <=> Acetyl-CoA + CO2 + Reduced flavodoxin (R10866, EC 1.2.8.1). Catalysed by pyruvate-ferredoxin/flavodoxin oxidoreductase: nifJ.
2. Pyruvate <=> Phosphoenolpyruvate. ATP + Pyruvate + H2O <=> AMP + Phosphoenolpyruvate + Orthophosphate (R00199, EC 2.7.9.2). Catalysed by pyruvate, water dikinase: CCZ27_07325, CCZ27_11065. Alternatively: Reaction R00206 (CCZ27_11865), as in step 2 of reaction sequence 9.
3. Phosphoenolpyruvate <=> Oxaloacetate. Orthophosphate + Oxaloacetate <=> H2O + Phosphoenolpyruvate + CO2 (R00345, EC 4.1.1.31). Catalysed by phosphoenolpyruvate carboxylase: CCZ27_02760.
* Alternative to steps 2-3: Pyruvate <=> Oxaloacetate. ATP + Pyruvate + HCO3- <=> ADP + Orthophosphate + Oxaloacetate (R00344, EC 6.4.1.1). Catalysed by pyruvate carboxylase: CCZ27_07435.
4. Oxaloacetate <=> (S)-Malate. Reaction R00342 (CCZ27_06420), as in step 8 of reaction sequence 4.
5. (S)-Malate <=> Fumarate. Reaction R01082 (CCZ27_11055, fumC), as in step 7 of reaction sequence 4.
6. Fumarate <=> Succinate. Reaction R02164 (sdhA, sdhB, sdhC, sdhD), as in step 6 of reaction sequence 4.
7. Succinate <=> Succinyl-CoA. ATP + Succinate + CoA <=> ADP + Orthophosphate + Succinyl-CoA (R00405, EC 6.2.1.5). Catalysed by succinyl-CoA synthetase alpha subunit: CCZ27_00910; succinyl-CoA synthetase beta subunit: CCZ27_00905.
8. Succinyl-CoA <=> 2-Oxoglutarate. Reaction R01197. No gene is listed for this step.
9. 2-Oxoglutarate <=> Isocitrate. Isocitrate + NADP+ <=> 2-Oxoglutarate + CO2 + NADPH + H+ (R00267, EC 1.1.1.42). Catalysed by isocitrate dehydrogenase: CCZ27_12995, CCZ27_20240.
10. Isocitrate <=> cis-Aconitate. Isocitrate <=> cis-Aconitate + H2O (R01900, EC 4.2.1.3). Catalysed by aconitate hydratase 2 / 2-methylisocitrate dehydratase: acnB; aconitate hydratase A / 2-methylisocitrate dehydratase: acnA.
11. cis-Aconitate <=> Citrate. Citrate <=> cis-Aconitate + H2O (R01325, EC 4.2.1.3). Catalysed by aconitate hydratase 2 / 2-methylisocitrate dehydratase: acnB; aconitate hydratase A / 2-methylisocitrate dehydratase: acnA.
12. Citrate <=> (3S)-Citryl-CoA. Reaction R01322. No gene is listed for this step.
13. (3S)-Citryl-CoA <=> Oxaloacetate + Acetyl-CoA. Reaction R00354. No gene is listed for this step.

Reaction sequence 11 (genes listed for only part of it)
1. beta-D-Glucose 6-phosphate <=> D-Glucono-1,5-lactone 6-phosphate. Reaction R02736 or R10907. No gene is listed for this step.
2. D-Glucono-1,5-lactone 6-phosphate <=> 6-Phospho-D-gluconate. Reaction R02035. No gene is listed for this step.
3. 6-Phospho-D-gluconate <=> D-Ribulose 5-phosphate. Reaction R01528 or R10221. No gene is listed for this step.
4. D-Ribulose 5-phosphate <=> D-Xylulose 5-phosphate. Reaction R01529 (CCZ27_00930), as in step 13 of reaction sequence 2.
5. From the product of step 3: D-Ribulose 5-phosphate <=> D-Ribose 5-phosphate. Reaction R01056 (CCZ27_13785), as in step 12 of reaction sequence 2.
6. D-Ribose 5-phosphate + D-Xylulose 5-phosphate <=> Sedoheptulose 7-phosphate + D-Glyceraldehyde 3-phosphate. Reaction R01641 (tkt), as in step 11 of reaction sequence 2.
7. Sedoheptulose 7-phosphate + D-Glyceraldehyde 3-phosphate <=> D-Erythrose 4-phosphate + D-Fructose 6-phosphate. Reaction R08575 (tal), as in step 9 of reaction sequence 2.
8. D-Erythrose 4-phosphate + D-Xylulose 5-phosphate <=> D-Fructose 6-phosphate + D-Glyceraldehyde 3-phosphate. Reaction R01067 (tkt), as in step 7 of reaction sequence 2.
9. D-Fructose 6-phosphate <=> alpha-D-Glucose 6-phosphate. alpha-D-Glucose 6-phosphate <=> D-Fructose 6-phosphate (R13199, EC 5.3.1.9). Catalysed by glucose-6-phosphate isomerase: CCZ27_09305.
10. alpha-D-Glucose 6-phosphate <=> beta-D-Glucose 6-phosphate (R02739, EC 5.1.3.15, 5.3.1.9). Catalysed by glucose-6-phosphate 1-epimerase: CCZ27_07695; glucose-6-phosphate isomerase: CCZ27_09305.

Reaction sequence 12 (genes listed for only part of it)
1. Phenylacetic acid <=> Phenylacetyl-CoA. ATP + Phenylacetic acid + CoA <=> AMP + Diphosphate + Phenylacetyl-CoA (R02539, EC 6.2.1.30). Catalysed by phenylacetate-CoA ligase: paaF (CCZ27_17915).
2. Phenylacetyl-CoA <=> 2-(1,2-Epoxy-1,2-dihydrophenyl)acetyl-CoA. Phenylacetyl-CoA + Oxygen + NADPH + H+ <=> 2-(1,2-Epoxy-1,2-dihydrophenyl)acetyl-CoA + H2O + NADP+ (R09838, EC 1.14.13.149). Catalysed by ring-1,2-phenylacetyl-CoA epoxidase subunit PaaA: CCZ27_17930; ring-1,2-phenylacetyl-CoA epoxidase subunit PaaB: CCZ27_17935; ring-1,2-phenylacetyl-CoA epoxidase subunit PaaC: paaI (CCZ27_17940); ring-1,2-phenylacetyl-CoA epoxidase subunit PaaD: paaJ (CCZ27_17945); ring-1,2-phenylacetyl-CoA epoxidase subunit PaaE: CCZ27_17950.
3. 2-(1,2-Epoxy-1,2-dihydrophenyl)acetyl-CoA <=> 2-Oxepin-2(3H)-ylideneacetyl-CoA (R09837, EC 5.3.3.18). Catalysed by 2-(1,2-epoxy-1,2-dihydrophenyl)acetyl-CoA isomerase: CCZ27_01245, CCZ27_16210, CCZ27_17900.
4. 2-Oxepin-2(3H)-ylideneacetyl-CoA <=> 3-Oxo-5,6-dehydrosuberyl-CoA semialdehyde. Reaction R09836. No gene is listed for this step.
5. 3-Oxo-5,6-dehydrosuberyl-CoA semialdehyde <=> 3-Oxo-5,6-dehydrosuberyl-CoA. Reaction R09820. No gene is listed for this step.
6. 3-Oxo-5,6-dehydrosuberyl-CoA <=> 5-Carboxy-2-pentenoyl-CoA. 3-Oxo-5,6-dehydrosuberyl-CoA + CoA <=> 5-Carboxy-2-pentenoyl-CoA + Acetyl-CoA (R09839, EC 2.3.1.223). Catalysed by 2-(1,2-epoxy-1,2-dihydrophenyl)acetyl-CoA isomerase: CCZ27_01245, CCZ27_16210, CCZ27_17900.
7. 5-Carboxy-2-pentenoyl-CoA <=> (3S)-3-Hydroxyadipyl-CoA. 5-Carboxy-2-pentenoyl-CoA + H2O <=> (3S)-3-Hydroxyadipyl-CoA (R06942, EC 4.2.1.17). Catalysed by enoyl-CoA hydratase: CCZ27_00695.
8. (3S)-3-Hydroxyadipyl-CoA <=> 3-Oxoadipyl-CoA. (3S)-3-Hydroxyadipyl-CoA + NAD+ <=> 3-Oxoadipyl-CoA + NADH + H+ (R06941, EC 1.1.1.157). Catalysed by 3-hydroxybutyryl-CoA dehydrogenase: CCZ27_04325, paaC (CCZ27_17905).
9. 3-Oxoadipyl-CoA <=> Succinyl-CoA. Succinyl-CoA + Acetyl-CoA <=> CoA + 3-Oxoadipyl-CoA (R00829, EC 2.3.1.16, 2.3.1.174). Catalysed by acetyl-CoA acyltransferase: CCZ27_16215; 3-oxoadipyl-CoA thiolase: pcaF (CCZ27_17920), pcaF (CCZ27_18290).

Reaction sequence 13 (genes listed for only part of it)
1. trans-Cinnamate <=> cis-3-(3-Carboxyethenyl)-3,5-cyclohexadiene-1,2-diol. Reaction R06783. No gene is listed for this step.
2. cis-3-(3-Carboxyethenyl)-3,5-cyclohexadiene-1,2-diol <=> trans-2,3-Dihydroxycinnamate. Reaction R06785. No gene is listed for this step.
3. From the substrate of step 1: trans-Cinnamate => trans-3-Hydroxycinnamate. Reaction R06781. No gene is listed for this step.
4. trans-3-Hydroxycinnamate <=> trans-2,3-Dihydroxycinnamate. trans-3-Hydroxycinnamate + Oxygen + NADH + H+ <=> trans-2,3-Dihydroxycinnamate + H2O + NAD+ (R06787, EC 1.14.13.127). Catalysed by 3-(3-hydroxy-phenyl)propionate hydroxylase: CCZ27_14750, CCZ27_16600, CCZ27_17080.
5. trans-2,3-Dihydroxycinnamate <=> 2-Hydroxy-6-ketononatrienedioate. trans-2,3-Dihydroxycinnamate + Oxygen <=> 2-Hydroxy-6-ketononatrienedioate (R06788, EC 1.13.11.16). Catalysed by 2,3-dihydroxyphenylpropionate 1,2-dioxygenase: mhpB (CCZ27_14745).
6. 2-Hydroxy-6-ketononatrienedioate <=> 2-Hydroxy-2,4-pentadienoate. 2-Hydroxy-6-ketononatrienedioate + H2O <=> 2-Hydroxy-2,4-pentadienoate + Fumarate (R06789, EC 3.7.1.14). Catalysed by 2-hydroxy-6-oxonona-2,4-dienedioate hydrolase: bphD (CCZ27_00530), CCZ27_14715, CCZ27_16010.
7. 2-Hydroxy-2,4-pentadienoate <=> 4-Hydroxy-2-oxopentanoate. Reaction R02601 (dmpE), as in step 5 of reaction sequence 1.
8. 4-Hydroxy-2-oxopentanoate <=> Acetaldehyde. Reaction R00750 (dmpG), as in step 6 of reaction sequence 1.
9. Acetaldehyde <=> Acetyl-CoA. Reaction R00228 (CCZ27_04600, CCZ27_10755), as in step 7 of reaction sequence 1.

Reaction sequence 14 (genes listed for only part of it)
1. Glycine <=> L-Serine. 5,10-Methylenetetrahydrofolate + Glycine + H2O <=> Tetrahydrofolate + L-Serine (R00945, EC 2.1.2.1). Catalysed by glycine hydroxymethyltransferase: glyA (CCZ27_13670).
2. L-Serine <=> Hydroxypyruvate. Reaction R00588. No gene is listed for this step.
3. Hydroxypyruvate <=> D-Glycerate. Reaction R01388. No gene is listed for this step.
4. D-Glycerate <=> 2-Phospho-D-glycerate. D-Glycerate + ATP <=> 2-Phospho-D-glycerate + ADP (R08572, EC 2.7.1.165). Catalysed by glycerate 2-kinase: CCZ27_15390.
5. 2-Phospho-D-glycerate <=> Phosphoenolpyruvate. 2-Phospho-D-glycerate <=> Phosphoenolpyruvate + H2O (R00658, EC 4.2.1.11). Catalysed by enolase 1/2/3: CCZ27_05980.
6. Phosphoenolpyruvate <=> Oxaloacetate. Reaction R00345 (CCZ27_02760), as in step 3 of reaction sequence 10.
7. Oxaloacetate <=> (S)-Malate. Reaction R00342 (CCZ27_06420), as in step 8 of reaction sequence 4.
8. (S)-Malate <=> L-Malyl-CoA. Reaction R01256. No gene is listed for this step.
9. L-Malyl-CoA <=> Glyoxylate. Reaction R00473. No gene is listed for this step.
10. Glyoxylate <=> Glycine. Reaction R00588. No gene is listed for this step.

Reaction sequence 15
1. Sulfate <=> Adenylyl sulfate. ATP + Sulfate <=> Diphosphate + Adenylyl sulfate (R00529, EC 2.7.7.4). Catalysed by bifunctional enzyme CysN/CysC: CCZ27_13990; sulfate adenylyltransferase subunit 1: CCZ27_16360; sulfate adenylyltransferase subunit 2: CCZ27_13995, CCZ27_16355.
2. Adenylyl sulfate <=> 3'-Phosphoadenylyl sulfate. ATP + Adenylyl sulfate <=> ADP + 3'-Phosphoadenylyl sulfate (R00509, EC 2.7.1.25). Catalysed by bifunctional enzyme CysN/CysC: CCZ27_13990.
3. 3'-Phosphoadenylyl sulfate <=> Sulfite. Thioredoxin + 3'-Phosphoadenylyl sulfate <=> Thioredoxin disulfide + Sulfite + Adenosine 3',5'-bisphosphate (R02021, EC 1.8.4.8). Catalysed by phosphoadenosine phosphosulfate reductase: CCZ27_16350.
4. Sulfite <=> Hydrogen sulfide. Hydrogen sulfide + 3 NADP+ + 3 H2O <=> Sulfite + 3 NADPH + 3 H+ (R00858, EC 1.8.1.2). Catalysed by sulfite reductase (NADPH) hemoprotein beta-component: CCZ27_16340.

Reaction sequence 16
1. L-Aspartate <=> 4-Phospho-L-aspartate. ATP + L-Aspartate <=> ADP + 4-Phospho-L-aspartate (R00480, EC 2.7.2.4). Catalysed by aspartate kinase: CCZ27_04050.
2. 4-Phospho-L-aspartate <=> L-Aspartate 4-semialdehyde. L-Aspartate 4-semialdehyde + Orthophosphate + NADP+ <=> 4-Phospho-L-aspartate + NADPH + H+ (R02291, EC 1.2.1.11). Catalysed by aspartate-semialdehyde dehydrogenase: asd (CCZ27_04400).

The pathway described above: Microbial metabolism in diverse environments - Thauera sinica
KEGG pathway thk01120
Class: Pathway map
